Coprosoma_intestinipullorum_corn_gapFilled_adapted (ParkinsonLab/Chicken_microbiome): adenine and adenosine salvage I
Organism: an organism or community that the file does not name
3 reactions and 1 gene.

1. Deoxyguanosine:orthophosphate ribosyltransferase, EC 2.4.2.2, 2.4.2.4
   Phosphate + Deoxyguanosine <=> deoxyribose-1-phosphate + Guanine  (cytosol)
   Genes: k141_162_2234_990
   KEGG R01969; MetaNetX MNXR103346

2. deoxyuridine:orthophosphate 2-deoxy-D-ribosyltransferase, EC 2.4.2.2, 2.4.2.4
   Phosphate + Deoxyuridine <=> Uracil + deoxyribose-1-phosphate  (cytosol)
   Genes: k141_162_2234_990
   KEGG R02484; MetaNetX MNXR97818

3. Deoxyinosine:orthophosphate ribosyltransferase, EC 2.4.2.2, 2.4.2.4
   Phosphate + Deoxyinosine <=> deoxyribose-1-phosphate + HYXN  (cytosol)
   Genes: k141_162_2234_990
   KEGG R02748; MetaNetX MNXR103348